heterolactic fermentation in Acidaminococcus intestini
Subsystem of Generated by homology with MetaCyc database (JunGeng/Microbiota-D3), a genome-scale metabolic model of Acidaminococcus intestini. It holds 10 reactions and 11 genes.

1. L-lactate dehydrogenase, EC 1.1.1.27
   (S)-lactate + NAD+ ⇌ NADH + H+ + pyruvate  (system)
   Genes: NQ562_RS10615 [WP_009015031.1] or NQ562_RS02405 [WP_014128184.1]

2. D-lactate dehydrogenase, EC 1.1.1.28
   NADH + H+ + pyruvate → (R)-lactate + NAD+  (system)
   Genes: NQ562_RS05455 [WP_009014698.1]

3. glucokinase;alpha-D-glucopyranose 6-kinase;ATP:D-glucose 6-phosphotransferase;hexokinase, EC 2.7.1.1, 2.7.1.2
   ATP + D-Glucose → ADP + D-glucose-6-phosphate + H+  (system)
   Genes: NQ562_RS02010 [WP_009015559.1]

4. phosphohexose isomerase;phosphoglucose isomerase;glucose-6-phosphate isomerase;Glucose-6-phosphate isomerase;glucose 6-phosphate isomerase, EC 5.3.1.9
   D-glucose-6-phosphate ⇌ beta-D-fructofuranose 6-phosphate  (system)
   Genes: NQ562_RS08985 [WP_009016372.1]

5. glyceraldehyde-3-phosphate dehydrogenase;NAD-dependent glyceraldehyde-3-phosphate dehydrogenase;NAD+-dependent glyceraldehyde-3-phosphate dehydrogenase;glyceraldehyde 3-phosphate dehydrogenase, EC 1.2.1.12
   D-glyceraldehyde 3-phosphate + NAD+ + phosphate ⇌ 3-phospho-D-glyceroyl-phosphate + NADH + H+  (system)
   Genes: gap [WP_009015815.1]

6. phosphoglycerate kinase;3-phosphoglycerate kinase, EC 2.7.2.3
   ATP + 3-phospho-D-glycerate ⇌ ADP + 3-phospho-D-glyceroyl-phosphate  (system)
   Genes: tpiA [WP_009015814.1]

7. enolase;phosphoglycerate enolase;phosphopyruvate hydratase, EC 4.2.1.11
   2-phospho-D-glycerate ⇌ phosphoenolpyruvate + H2O  (system)
   Genes: eno [WP_009015812.1]

8. pyruvate kinase, EC 2.7.1.40
   ADP + phosphoenolpyruvate + H+ → ATP + pyruvate  (system)
   Genes: pyk [WP_009015934.1]

9. ribulose-phosphate 3-epimerase;ribulose phosphate 3-epimerase;pentose-5-phosphate 3-epimerase, EC 5.1.3.1
   D-ribulose 5-phosphate ⇌ D-xylulose 5-phosphate  (system)
   Genes: rpe [WP_009015882.1]

10. phosphate acetyltransferase;phosphotransacetylase, EC 2.3.1.8
   acetyl-CoA + phosphate ⇌ acetyl phosphate + CoA  (system)
   Genes: pta [WP_009014612.1]